# Biosynthesis of cofactors - Pseudomonas anuradhapurensis (part 1 of 2)
KEGG pathway panh01240
Organism: Pseudomonas anuradhapurensis (Prokaryotes > Bacteria > other Gammaproteobacteria > Pseudomonas)
Genes are placed on KEGG's reference pathway by orthology. The organism may not use every step.
Class: Pathway map

Heme biosynthesis, plants and bacteria, glutamate => heme (module M00121, complete in this genome)
1. L-Glutamate => L-Glutamyl-tRNA(Glu). tRNA(Glu) + L-Glutamate + ATP <=> L-Glutamyl-tRNA(Glu) + Diphosphate + AMP (R05578, EC 6.1.1.17). Catalysed by glutamyl-tRNA synthetase: gltX (HU763_007795).
2. L-Glutamyl-tRNA(Glu) => (S)-4-Amino-5-oxopentanoate. L-Glutamyl-tRNA(Glu) + NADPH + H+ <=> (S)-4-Amino-5-oxopentanoate + tRNA(Glu) + NADP+ (R04109, EC 1.2.1.70). Catalysed by glutamyl-tRNA reductase: hemA (HU763_003905).
3. (S)-4-Amino-5-oxopentanoate => 5-Aminolevulinate. 5-Aminolevulinate <=> (S)-4-Amino-5-oxopentanoate (R02272, EC 5.4.3.8). Catalysed by glutamate-1-semialdehyde 2,1-aminomutase: hemL (HU763_021395).
4. 5-Aminolevulinate => Porphobilinogen. 2 5-Aminolevulinate <=> Porphobilinogen + 2 H2O (R00036, EC 4.2.1.24). Catalysed by porphobilinogen synthase: hemB (HU763_011595).
5. Porphobilinogen => Hydroxymethylbilane. 4 Porphobilinogen + H2O <=> Hydroxymethylbilane + 4 Ammonia (R00084, EC 2.5.1.61). Catalysed by hydroxymethylbilane synthase: hemC (HU763_000795).
6. Hydroxymethylbilane => Uroporphyrinogen III. Hydroxymethylbilane <=> Uroporphyrinogen III + H2O (R03165, EC 4.2.1.75). Catalysed by uroporphyrinogen-III synthase: HU763_000800.
7. Uroporphyrinogen III => Coproporphyrinogen III. Uroporphyrinogen III <=> Coproporphyrinogen III + 4 CO2 (R03197, EC 4.1.1.37). Catalysed by uroporphyrinogen decarboxylase: hemE (HU763_022895).
8. Coproporphyrinogen III => Protoporphyrinogen IX. Coproporphyrinogen III + Oxygen <=> Protoporphyrinogen IX + 2 CO2 + 2 H2O (R03220, EC 1.3.3.3). Catalysed by coproporphyrinogen III oxidase: hemF (HU763_000165). Alternatively: Coproporphyrinogen III + 2 S-Adenosyl-L-methionine <=> Protoporphyrinogen IX + 2 CO2 + 2 L-Methionine + 2 5'-Deoxyadenosine (R06895, EC 1.3.98.3). Catalysed by oxygen-independent coproporphyrinogen III oxidase: hemN (HU763_016535).
9. Protoporphyrinogen IX => Protoporphyrin. Protoporphyrinogen IX + 3 Acceptor <=> Protoporphyrin + 3 Reduced acceptor (R12605, EC 1.3.99.-). Catalysed by protoporphyrinogen IX oxidase: hemJ (HU763_002090).
10. Protoporphyrin => Heme. Protoporphyrin + Fe2+ <=> Heme + 2 H+ (R00310, EC 4.98.1.1). Catalysed by protoporphyrin/coproporphyrin ferrochelatase: hemH (HU763_003965).

Cobalamin biosynthesis, cobyrinate a,c-diamide => cobalamin (module M00122, complete in this genome)
1. Cob(II)yrinate a,c diamide => Adenosyl cobyrinate a,c diamide. 2 ATP + 2 Cob(II)yrinate a,c diamide + [Reduced NADPH---hemoprotein reductase] <=> 2 Triphosphate + 2 Adenosyl cobyrinate a,c diamide + [Oxidized NADPH---hemoprotein reductase] (R12184, EC 2.5.1.17). Catalysed by cob(I)alamin adenosyltransferase: HU763_020010; cob(I)alamin adenosyltransferase: cobO (HU763_006305).
2. Adenosyl cobyrinate a,c diamide => Adenosyl cobyrinate hexaamide. Adenosyl cobyrinate a,c diamide + 4 L-Glutamine + 4 ATP + 4 H2O <=> Adenosyl cobyrinate hexaamide + 4 L-Glutamate + 4 Orthophosphate + 4 ADP (R05225, EC 6.3.5.10). Catalysed by adenosylcobyric acid synthase: HU763_006330.
3. Adenosyl cobyrinate hexaamide => Adenosyl cobinamide. ATP + Adenosyl cobyrinate hexaamide + (R)-1-Aminopropan-2-ol <=> ADP + Orthophosphate + Adenosyl cobinamide (R07302, EC 6.3.1.10). Catalysed by cobalamin biosynthesis protein CobC: cobD (HU763_006325); adenosylcobinamide-phosphate synthase: cbiB (HU763_006320).
4. Adenosyl cobinamide => Adenosyl cobinamide phosphate. Adenosyl cobinamide + ATP <=> Adenosyl cobinamide phosphate + ADP (R05221, EC 2.7.1.156). Catalysed by adenosylcobinamide kinase / adenosylcobinamide-phosphate guanylyltransferase: cobU (HU763_006335). Alternatively: Adenosyl cobinamide + GTP <=> Adenosyl cobinamide phosphate + GDP (R06558, EC 2.7.1.156). Catalysed by adenosylcobinamide kinase / adenosylcobinamide-phosphate guanylyltransferase: cobU.
* Alternative to steps 3-4: Adenosyl cobyrinate hexaamide => Adenosyl cobinamide phosphate. Adenosyl cobyrinate hexaamide + D-1-Aminopropan-2-ol O-phosphate + ATP <=> Adenosyl cobinamide phosphate + ADP + Orthophosphate (R06529, EC 6.3.1.10). Catalysed by cobalamin biosynthesis protein CobC: cobD; adenosylcobinamide-phosphate synthase: cbiB.
5. Adenosyl cobinamide phosphate => Adenosine-GDP-cobinamide. Adenosyl cobinamide phosphate + GTP <=> Adenosine-GDP-cobinamide + Diphosphate (R05222, EC 2.7.7.62). Catalysed by adenosylcobinamide kinase / adenosylcobinamide-phosphate guanylyltransferase: cobU.
6. New starting compound: Dimethylbenzimidazole => N1-(5-Phospho-alpha-D-ribosyl)-5,6-dimethylbenzimidazole. Nicotinate D-ribonucleotide + Dimethylbenzimidazole <=> Nicotinate + N1-(5-Phospho-alpha-D-ribosyl)-5,6-dimethylbenzimidazole + H+ (R04148, EC 2.4.2.21). Catalysed by nicotinate-nucleotide--dimethylbenzimidazole phosphoribosyltransferase: cobT (HU763_006340).
7. N1-(5-Phospho-alpha-D-ribosyl)-5,6-dimethylbenzimidazole => alpha-Ribazole. N1-(5-Phospho-alpha-D-ribosyl)-5,6-dimethylbenzimidazole + H2O <=> alpha-Ribazole + Orthophosphate (R04594, EC 3.1.3.73). Catalysed by alpha-ribazole phosphatase: HU763_006345.
8. Adenosine-GDP-cobinamide + alpha-Ribazole => Cobamide coenzyme. Cobamide coenzyme + GMP <=> Adenosine-GDP-cobinamide + alpha-Ribazole (R05223, EC 2.7.8.26). Catalysed by adenosylcobinamide-GDP ribazoletransferase: HU763_006350.

Riboflavin biosynthesis, plants and bacteria, GTP => riboflavin/FMN/FAD (module M00125, complete in this genome)
1. GTP => 2,5-Diamino-6-(5-phospho-D-ribosylamino)pyrimidin-4(3H)-one. GTP + 4 H2O <=> Formate + 2,5-Diamino-6-(5-phospho-D-ribosylamino)pyrimidin-4(3H)-one + 2 Orthophosphate (R00425, EC 3.5.4.25). Catalysed by GTP cyclohydrolase II: ribA (HU763_002775); 3,4-dihydroxy 2-butanone 4-phosphate synthase / GTP cyclohydrolase II: ribB (HU763_002745), HU763_010200.
2. 2,5-Diamino-6-(5-phospho-D-ribosylamino)pyrimidin-4(3H)-one => 5-Amino-6-(5'-phosphoribosylamino)uracil. 2,5-Diamino-6-(5-phospho-D-ribosylamino)pyrimidin-4(3H)-one + H2O <=> 5-Amino-6-(5'-phosphoribosylamino)uracil + Ammonia (R03459, EC 3.5.4.26). Catalysed by diaminohydroxyphosphoribosylaminopyrimidine deaminase / 5-amino-6-(5-phosphoribosylamino)uracil reductase: ribD (HU763_002735).
3. 5-Amino-6-(5'-phosphoribosylamino)uracil => 5-Amino-6-(5'-phospho-D-ribitylamino)uracil. 5-Amino-6-(5'-phospho-D-ribitylamino)uracil + NADP+ <=> 5-Amino-6-(5'-phosphoribosylamino)uracil + NADPH + H+ (R03458, EC 1.1.1.193). Catalysed by diaminohydroxyphosphoribosylaminopyrimidine deaminase / 5-amino-6-(5-phosphoribosylamino)uracil reductase: ribD.
4. 5-Amino-6-(5'-phospho-D-ribitylamino)uracil => 5-Amino-6-(1-D-ribitylamino)uracil. 5-Amino-6-(5'-phospho-D-ribitylamino)uracil + H2O <=> 5-Amino-6-(1-D-ribitylamino)uracil + Orthophosphate (R07280, EC 3.1.3.104). Catalysed by FMN hydrolase / 5-amino-6-(5-phospho-D-ribitylamino)uracil phosphatase: HU763_023725.
5. New starting compound: D-Ribulose 5-phosphate => L-3,4-Dihydroxybutan-2-one 4-phosphate. D-Ribulose 5-phosphate <=> L-3,4-Dihydroxybutan-2-one 4-phosphate + Formate (R07281, EC 4.1.99.12). Catalysed by 3,4-dihydroxy 2-butanone 4-phosphate synthase: ribB (HU763_002800); 3,4-dihydroxy 2-butanone 4-phosphate synthase / GTP cyclohydrolase II: ribB, HU763_010200.
6. 5-Amino-6-(1-D-ribitylamino)uracil + L-3,4-Dihydroxybutan-2-one 4-phosphate => 6,7-Dimethyl-8-(D-ribityl)lumazine. 5-Amino-6-(1-D-ribitylamino)uracil + L-3,4-Dihydroxybutan-2-one 4-phosphate <=> 6,7-Dimethyl-8-(D-ribityl)lumazine + 2 H2O + Orthophosphate (R04457, EC 2.5.1.78). Catalysed by 6,7-dimethyl-8-ribityllumazine synthase: ribE (HU763_002750).
7. 6,7-Dimethyl-8-(D-ribityl)lumazine => Riboflavin. 2 6,7-Dimethyl-8-(D-ribityl)lumazine <=> Riboflavin + 5-Amino-6-(1-D-ribitylamino)uracil (R00066, EC 2.5.1.9). Catalysed by riboflavin synthase: HU763_002740, HU763_011610.
8. Riboflavin => FMN. ATP + Riboflavin <=> ADP + FMN (R00549, EC 2.7.1.26). Catalysed by riboflavin kinase / FMN adenylyltransferase: ribF (HU763_003190).
9. FMN => FAD. ATP + FMN <=> Diphosphate + FAD (R00161, EC 2.7.7.2). Catalysed by riboflavin kinase / FMN adenylyltransferase: ribF.

Ubiquinone biosynthesis, prokaryotes, chorismate (+ polyprenyl-PP) => ubiquinol (module M00117, complete in this genome)
1. Chorismate <=> 4-Hydroxybenzoate. 4-Hydroxybenzoate + Pyruvate <=> Chorismate (R01302, EC 4.1.3.40). Catalysed by chorismate lyase: HU763_024170.
2. 4-Hydroxybenzoate + all-trans-Polyprenyl diphosphate => 4-Hydroxy-3-polyprenylbenzoate. all-trans-Polyprenyl diphosphate + 4-Hydroxybenzoate <=> 4-Hydroxy-3-polyprenylbenzoate + Diphosphate (R05000, EC 2.5.1.39). Catalysed by 4-hydroxybenzoate polyprenyltransferase: ubiA (HU763_024175).
3. 4-Hydroxy-3-polyprenylbenzoate => 2-Polyprenylphenol. 2-Polyprenylphenol + CO2 <=> 4-Hydroxy-3-polyprenylbenzoate (R04985, EC 4.1.1.98). Catalysed by 4-hydroxy-3-polyprenylbenzoate decarboxylase: ubiD (HU763_023635); flavin prenyltransferase: ubiX (HU763_002895).
4. 2-Polyprenylphenol => 2-Polyprenyl-6-hydroxyphenol. 2-Polyprenylphenol + NADPH + H+ + Oxygen <=> 2-Polyprenyl-6-hydroxyphenol + NADP+ + H2O (R08768, EC 1.14.13.240). Catalysed by 2-polyprenylphenol 6-hydroxylase: HU763_023545.
5. 2-Polyprenyl-6-hydroxyphenol => 2-Polyprenyl-6-methoxyphenol. 2-Polyprenyl-6-hydroxyphenol + S-Adenosyl-L-methionine <=> 2-Polyprenyl-6-methoxyphenol + S-Adenosyl-L-homocysteine (R08769, EC 2.1.1.222). Catalysed by 2-polyprenyl-6-hydroxyphenyl methylase / 3-demethylubiquinone-9 3-methyltransferase: ubiG (HU763_007060).
6. 2-Polyprenyl-6-methoxyphenol => 2-Methoxy-6-all-trans-polyprenyl-1,4-benzoquinol. 2-Polyprenyl-6-methoxyphenol + Oxygen <=> 2-Methoxy-6-all-trans-polyprenyl-1,4-benzoquinol + H2O (R12658, EC 1.14.13.-). Catalysed by 2-octaprenyl-6-methoxyphenol hydroxylase: ubiH (HU763_023555).
7. 2-Methoxy-6-all-trans-polyprenyl-1,4-benzoquinol => 5-Methoxy-2-methyl-3-(all-trans-polyprenyl)benzene-1,4-diol. S-Adenosyl-L-methionine + 2-Methoxy-6-all-trans-polyprenyl-1,4-benzoquinol <=> S-Adenosyl-L-homocysteine + 5-Methoxy-2-methyl-3-(all-trans-polyprenyl)benzene-1,4-diol (R09737, EC 2.1.1.201). Catalysed by demethylmenaquinone methyltransferase / 2-methoxy-6-polyprenyl-1,4-benzoquinol methylase: ubiE (HU763_022475).
8. 5-Methoxy-2-methyl-3-(all-trans-polyprenyl)benzene-1,4-diol => 3-Demethylubiquinol. 5-Methoxy-2-methyl-3-(all-trans-polyprenyl)benzene-1,4-diol + Reduced acceptor + Oxygen <=> 3-Demethylubiquinol + Acceptor + H2O (R12067, EC 1.14.99.60). Catalysed by 3-demethoxyubiquinol 3-hydroxylase: coq7 (HU763_002070).
9. 3-Demethylubiquinol => Ubiquinol. S-Adenosyl-L-methionine + 3-Demethylubiquinol <=> S-Adenosyl-L-homocysteine + Ubiquinol (R12657, EC 2.1.1.64). Catalysed by 2-polyprenyl-6-hydroxyphenyl methylase / 3-demethylubiquinone-9 3-methyltransferase: ubiG.

Siroheme biosynthesis, glutamyl-tRNA => siroheme (module M00846, complete in this genome)
1. L-Glutamyl-tRNA(Glu) => (S)-4-Amino-5-oxopentanoate. Reaction R04109 (hemA), as in step 2 of module M00121.
2. (S)-4-Amino-5-oxopentanoate => 5-Aminolevulinate. Reaction R02272 (hemL), as in step 3 of module M00121.
3. 5-Aminolevulinate => Porphobilinogen. Reaction R00036 (hemB), as in step 4 of module M00121.
4. Porphobilinogen => Hydroxymethylbilane. Reaction R00084 (hemC), as in step 5 of module M00121.
5. Hydroxymethylbilane => Uroporphyrinogen III. Reaction R03165 (HU763_000800), as in step 6 of module M00121.
6. Uroporphyrinogen III => Precorrin 2. 2 S-Adenosyl-L-methionine + Uroporphyrinogen III <=> 2 S-Adenosyl-L-homocysteine + Precorrin 2 (R03194, EC 2.1.1.107). Catalysed by uroporphyrin-III C-methyltransferase / precorrin-2 dehydrogenase / sirohydrochlorin ferrochelatase: cysG (HU763_015350); uroporphyrin-III C-methyltransferase: cobA (HU763_008435); uroporphyrin-III C-methyltransferase: HU763_000805.
7. Precorrin 2 => Sirohydrochlorin. Precorrin 2 + NAD+ <=> Sirohydrochlorin + NADH + H+ (R03947, EC 1.3.1.76). Catalysed by uroporphyrin-III C-methyltransferase / precorrin-2 dehydrogenase / sirohydrochlorin ferrochelatase: cysG.
8. Sirohydrochlorin => Siroheme. Siroheme + 2 H+ <=> Fe2+ + Sirohydrochlorin (R02864, EC 4.99.1.4). Catalysed by uroporphyrin-III C-methyltransferase / precorrin-2 dehydrogenase / sirohydrochlorin ferrochelatase: cysG.

Pyridoxal phosphate biosynthesis, erythrose-4P => pyridoxal-P (module M00124, complete in this genome)
1. D-Erythrose 4-phosphate <=> 4-Phospho-D-erythronate. D-Erythrose 4-phosphate + NAD+ + H2O <=> 4-Phospho-D-erythronate + NADH + H+ (R01825, EC 1.2.1.72). Catalysed by D-erythrose 4-phosphate dehydrogenase: epd (HU763_022245).
2. 4-Phospho-D-erythronate <=> 2-Oxo-3-hydroxy-4-phosphobutanoate. 4-Phospho-D-erythronate + NAD+ <=> 2-Oxo-3-hydroxy-4-phosphobutanoate + NADH + H+ (R04210, EC 1.1.1.290). Catalysed by erythronate-4-phosphate dehydrogenase: pdxB (HU763_008570).
3. 2-Oxo-3-hydroxy-4-phosphobutanoate <=> O-Phospho-4-hydroxy-L-threonine. O-Phospho-4-hydroxy-L-threonine + 2-Oxoglutarate <=> 2-Oxo-3-hydroxy-4-phosphobutanoate + L-Glutamate (R05085, EC 2.6.1.52). Catalysed by phosphoserine aminotransferase: serC (HU763_007075).
4. O-Phospho-4-hydroxy-L-threonine => 2-Amino-3-oxo-4-phosphonooxybutyrate. O-Phospho-4-hydroxy-L-threonine + NAD+ <=> 2-Amino-3-oxo-4-phosphonooxybutyrate + NADH + H+ (R05681, EC 1.1.1.262). Catalysed by 4-hydroxythreonine-4-phosphate dehydrogenase: pdxA (HU763_001950).
5. 2-Amino-3-oxo-4-phosphonooxybutyrate => 3-Amino-2-oxopropyl phosphate. 2-Amino-3-oxo-4-phosphonooxybutyrate <=> 3-Amino-2-oxopropyl phosphate + CO2 (R07406, EC 1.1.1.262). Catalysed by 4-hydroxythreonine-4-phosphate dehydrogenase: pdxA.
6. 3-Amino-2-oxopropyl phosphate => Pyridoxine phosphate. 3-Amino-2-oxopropyl phosphate + 1-Deoxy-D-xylulose 5-phosphate <=> Pyridoxine phosphate + Orthophosphate + 2 H2O (R05838, EC 2.6.99.2). Catalysed by pyridoxine 5-phosphate synthase: pdxJ (HU763_019300).
7. Pyridoxine phosphate => Pyridoxal phosphate. Pyridoxine phosphate + Oxygen <=> Hydrogen peroxide + Pyridoxal phosphate (R00278, EC 1.4.3.5). Catalysed by pyridoxamine 5'-phosphate oxidase: pdxH (HU763_018890).

Pyrimidine ribonucleotide biosynthesis, UMP => UDP/UTP,CDP/CTP (module M00052, complete in this genome)
1. UMP <=> UDP. ATP + UMP <=> ADP + UDP (R00158, EC 2.7.4.22). Catalysed by uridylate kinase: pyrH (HU763_005840).
2. UDP <=> UTP. ATP + UDP <=> ADP + UTP (R00156, EC 2.7.4.6). Catalysed by nucleoside-diphosphate kinase: ndk (HU763_004485).
3. UTP => CTP. ATP + UTP + Ammonia <=> ADP + Orthophosphate + CTP (R00571, EC 6.3.4.2). Catalysed by CTP synthase: HU763_005920. Alternatively: ATP + UTP + L-Glutamine + H2O <=> ADP + Orthophosphate + CTP + L-Glutamate (R00573, EC 6.3.4.2). Catalysed by CTP synthase: HU763_005920.
4. CTP <=> CDP. ATP + CDP <=> ADP + CTP (R00570, EC 2.7.4.6). Catalysed by nucleoside-diphosphate kinase: ndk.

NAD biosynthesis, aspartate => quinolinate => NAD (module M00115, complete in this genome)
1. L-Aspartate => Iminoaspartate. L-Aspartate + Oxygen <=> Iminoaspartate + Hydrogen peroxide (R00481, EC 1.4.3.16). Catalysed by L-aspartate oxidase: nadB (HU763_019350).
2. Iminoaspartate => Quinolinate. Quinolinate + 2 H2O + Orthophosphate <=> Iminoaspartate + Glycerone phosphate (R04292, EC 2.5.1.72). Catalysed by quinolinate synthase: nadA (HU763_018140).
3. Quinolinate => Nicotinate D-ribonucleotide. Nicotinate D-ribonucleotide + Diphosphate + CO2 <=> Quinolinate + 5-Phospho-alpha-D-ribose 1-diphosphate (R03348, EC 2.4.2.19). Catalysed by nicotinate-nucleotide pyrophosphorylase (carboxylating): nadC (HU763_004145).
4. Nicotinate D-ribonucleotide => Deamino-NAD+. ATP + Nicotinate D-ribonucleotide <=> Diphosphate + Deamino-NAD+ (R03005, EC 2.7.7.18). Catalysed by nicotinate-nucleotide adenylyltransferase: nadD (HU763_021520).
5. Deamino-NAD+ => NAD+. ATP + Deamino-NAD+ + Ammonia <=> AMP + Diphosphate + NAD+ (R00189, EC 6.3.1.5). Catalysed by NAD+ synthase: nadE (HU763_021810).

Coenzyme A biosynthesis, pantothenate => CoA (module M00120, complete in this genome)
1. Pantothenate => D-4'-Phosphopantothenate. ATP + Pantothenate <=> ADP + D-4'-Phosphopantothenate (R03018, EC 2.7.1.33). Catalysed by type III pantothenate kinase: HU763_002150.
2. D-4'-Phosphopantothenate => (R)-4'-Phosphopantothenoyl-L-cysteine. CTP + D-4'-Phosphopantothenate + L-Cysteine <=> CMP + Diphosphate + (R)-4'-Phosphopantothenoyl-L-cysteine (R04231, EC 6.3.2.5). Catalysed by phosphopantothenoylcysteine decarboxylase / phosphopantothenate---cysteine ligase: coaBC (HU763_024010).
3. (R)-4'-Phosphopantothenoyl-L-cysteine => Pantetheine 4'-phosphate. (R)-4'-Phosphopantothenoyl-L-cysteine <=> Pantetheine 4'-phosphate + CO2 (R03269, EC 4.1.1.36). Catalysed by phosphopantothenoylcysteine decarboxylase / phosphopantothenate---cysteine ligase: coaBC.
4. Pantetheine 4'-phosphate => Dephospho-CoA. ATP + Pantetheine 4'-phosphate <=> Diphosphate + Dephospho-CoA (R03035, EC 2.7.7.3). Catalysed by pantetheine-phosphate adenylyltransferase: coaD (HU763_023140).
5. Dephospho-CoA => CoA. ATP + Dephospho-CoA <=> ADP + CoA (R00130, EC 2.7.1.24). Catalysed by dephospho-CoA kinase: coaE (HU763_003350).

Biotin biosynthesis, pimeloyl-ACP/CoA => biotin (module M00123, complete in this genome)
1. Pimeloyl-[acyl-carrier protein] => 8-Amino-7-oxononanoate. Pimeloyl-[acyl-carrier protein] + L-Alanine <=> 8-Amino-7-oxononanoate + Acyl-carrier protein + CO2 (R10124, EC 2.3.1.47). Catalysed by 8-amino-7-oxononanoate synthase: bioF (HU763_001685).
2. New starting compound: Pimeloyl-CoA => 8-Amino-7-oxononanoate. Pimeloyl-CoA + L-Alanine <=> 8-Amino-7-oxononanoate + CoA + CO2 (R03210, EC 2.3.1.47). Catalysed by 8-amino-7-oxononanoate synthase: bioF.
3. 8-Amino-7-oxononanoate => 7,8-Diaminononanoate. S-Adenosyl-L-methionine + 8-Amino-7-oxononanoate <=> S-Adenosyl-4-methylthio-2-oxobutanoate + 7,8-Diaminononanoate (R03231, EC 2.6.1.62). Catalysed by adenosylmethionine---8-amino-7-oxononanoate aminotransferase: HU763_022345.
4. 7,8-Diaminononanoate => Dethiobiotin. ATP + 7,8-Diaminononanoate + CO2 <=> ADP + Orthophosphate + Dethiobiotin (R03182, EC 6.3.3.3). Catalysed by dethiobiotin synthetase: bioD (HU763_001700).
5. Dethiobiotin => Biotin. Dethiobiotin + Sulfur donor + 2 S-Adenosyl-L-methionine + 2 e- + 2 H+ <=> Biotin + 2 L-Methionine + 2 5'-Deoxyadenosine (R01078, EC 2.8.1.6). Catalysed by biotin synthase: bioB (HU763_001680).

Molybdenum cofactor biosynthesis, GTP => molybdenum cofactor (module M00880, complete in this genome)
1. GTP => (8S)-3',8-Cyclo-7,8-dihydroguanosine 5'-triphosphate. GTP + S-Adenosyl-L-methionine + Reduced acceptor <=> (8S)-3',8-Cyclo-7,8-dihydroguanosine 5'-triphosphate + 5'-Deoxyadenosine + L-Methionine + Acceptor (R09394, EC 4.1.99.22). Catalysed by GTP 3',8-cyclase: HU763_007755, moaA (HU763_018005).
2. (8S)-3',8-Cyclo-7,8-dihydroguanosine 5'-triphosphate => Precursor Z. (8S)-3',8-Cyclo-7,8-dihydroguanosine 5'-triphosphate + H2O <=> Precursor Z + Diphosphate (R11372, EC 4.6.1.17). Catalysed by cyclic pyranopterin monophosphate synthase: moaC (HU763_020290).
3. Precursor Z => Molybdopterin. Precursor Z + 2 Thiocarboxy-[sulfur-carrier protein] <=> Molybdopterin + 2 Sulfur-carrier protein (R09395, EC 2.8.1.12). Catalysed by molybdopterin synthase catalytic subunit: moaE (HU763_020280).
4. Molybdopterin => Adenylated molybdopterin. ATP + Molybdopterin <=> Diphosphate + Adenylated molybdopterin (R09726, EC 2.7.7.75). Catalysed by molybdopterin adenylyltransferase: moaB (HU763_008600), moaB (HU763_018015).
5. Adenylated molybdopterin => Molybdoenzyme molybdenum cofactor. Adenylated molybdopterin + Molybdate <=> Molybdoenzyme molybdenum cofactor + AMP + H2O (R09735, EC 2.10.1.1). Catalysed by molybdopterin molybdotransferase: HU763_008605.

Adenine ribonucleotide biosynthesis, IMP => ADP,ATP (module M00049, complete in this genome)
1. IMP => N6-(1,2-Dicarboxyethyl)-AMP. GTP + IMP + L-Aspartate <=> GDP + Orthophosphate + N6-(1,2-Dicarboxyethyl)-AMP (R01135, EC 6.3.4.4). Catalysed by adenylosuccinate synthase: HU763_021895.
2. N6-(1,2-Dicarboxyethyl)-AMP => AMP. N6-(1,2-Dicarboxyethyl)-AMP <=> Fumarate + AMP (R01083, EC 4.3.2.2). Catalysed by adenylosuccinate lyase: purB (HU763_015435).
3. AMP => ADP. ATP + AMP <=> 2 ADP (R00127, EC 2.7.4.3). Catalysed by adenylate kinase: adk (HU763_005665).
4. ADP => ATP. ATP + NDP <=> ADP + Nucleoside triphosphate (R00331, EC 2.7.4.6). Catalysed by nucleoside-diphosphate kinase: ndk.

Lipoic acid biosynthesis, plants and bacteria, octanoyl-ACP => dihydrolipoyl-E2/H (module M00881, complete in this genome)
1. Octanoyl-[acp] => [Lipoyl-carrier protein E2]-N6-octanoyl-L-lysine. Octanoyl-[acp] + Lipoyl-carrier protein E2 <=> [Lipoyl-carrier protein E2]-N6-octanoyl-L-lysine + Acyl-carrier protein (R12427, EC 2.3.1.181). Catalysed by lipoyl(octanoyl) transferase: lipB (HU763_021475).
2. [Lipoyl-carrier protein E2]-N6-octanoyl-L-lysine => Enzyme N6-(dihydrolipoyl)lysine. [Lipoyl-carrier protein E2]-N6-octanoyl-L-lysine + [Fe-S] cluster scaffold protein carrying a [4Fe-4S]2+ cluster + 2 S-Adenosyl-L-methionine + 2 Reduced [2Fe-2S] ferredoxin + 8 H+ <=> Enzyme N6-(dihydrolipoyl)lysine + [Fe-S] cluster scaffold protein + 2 Hydrogen sulfide + 4 Fe2+ + 2 L-Methionine + 2 5'-Deoxyadenosine + 2 Oxidized [2Fe-2S] ferredoxin (R12423, EC 2.8.1.8). Catalysed by lipoyl synthase: lipA (HU763_021470).
3. From the substrate of step 1: Octanoyl-[acp] => [Glycine cleavage system H]-N6-octanoyl-L-lysine. Octanoyl-[acp] + Glycine cleavage system H <=> [Glycine cleavage system H]-N6-octanoyl-L-lysine + Acyl-carrier protein (R12428, EC 2.3.1.181). Catalysed by lipoyl(octanoyl) transferase: lipB.
4. [Glycine cleavage system H]-N6-octanoyl-L-lysine => Dihydrolipoylprotein. [Glycine cleavage system H]-N6-octanoyl-L-lysine + [Fe-S] cluster scaffold protein carrying a [4Fe-4S]2+ cluster + 2 S-Adenosyl-L-methionine + 2 Reduced [2Fe-2S] ferredoxin + 8 H+ <=> Dihydrolipoylprotein + [Fe-S] cluster scaffold protein + 2 Hydrogen sulfide + 4 Fe2+ + 2 L-Methionine + 2 5'-Deoxyadenosine + 2 Oxidized [2Fe-2S] ferredoxin (R12424, EC 2.8.1.8). Catalysed by lipoyl synthase: lipA.

Glutathione biosynthesis, glutamate => glutathione (module M00118, complete in this genome)
1. L-Glutamate => gamma-L-Glutamyl-L-cysteine. ATP + L-Glutamate + L-Cysteine <=> ADP + Orthophosphate + gamma-L-Glutamyl-L-cysteine (R00894, EC 6.3.2.2). Catalysed by glutamate---cysteine ligase: gshA (HU763_001115).
2. gamma-L-Glutamyl-L-cysteine => Glutathione. ATP + gamma-L-Glutamyl-L-cysteine + Glycine <=> ADP + Orthophosphate + Glutathione (R00497, EC 6.3.2.3). Catalysed by glutathione synthase: gshB (HU763_022390).

Cobalamin biosynthesis, anaerobic, uroporphyrinogen III => sirohydrochlorin => cobyrinate a,c-diamide (module M00924, partly present)
1. Uroporphyrinogen III => Precorrin 2. Reaction R03194 (cysG, cobA, HU763_000805), as in step 6 of module M00846.
2. Precorrin 2 => Sirohydrochlorin. Reaction R03947 (cysG), as in step 7 of module M00846.
3. Sirohydrochlorin => Cobalt-sirohydrochlorin. Reaction R05807. No gene is listed for this step.
4. Cobalt-sirohydrochlorin => Cobalt-factor III. Cobalt-sirohydrochlorin + S-Adenosyl-L-methionine <=> Cobalt-factor III + S-Adenosyl-L-homocysteine (R05808, EC 2.1.1.151). Catalysed by precorrin-2/cobalt-factor-2 C20-methyltransferase: HU763_021605.
5. Cobalt-factor III => Cobalt-precorrin 4. S-Adenosyl-L-methionine + Cobalt-factor III + Reduced acceptor <=> S-Adenosyl-L-homocysteine + Cobalt-precorrin 4 + Acceptor (R11580, EC 2.1.1.272). Catalysed by cobalt-precorrin 5A hydrolase / cobalt-factor III methyltransferase / precorrin-3B C17-methyltransferase: cobJ (HU763_021600).
6. Cobalt-precorrin 4 => Cobalt-precorrin 5A. Cobalt-precorrin 4 + S-Adenosyl-L-methionine <=> Cobalt-precorrin 5A + S-Adenosyl-L-homocysteine (R05810, EC 2.1.1.271). Catalysed by precorrin-4/cobalt-precorrin-4 C11-methyltransferase: cobM (HU763_012815).
